Pyrimidine metabolism (deoxyribonucleotide de novo biosynthesis) in an organism or community that the file does not name
Subsystem of Aphid Buchnera Hamiltonella multi-compartment model (na423/Aphid_symbiosis), a genome-scale metabolic model of an organism or community that the file does not name. It holds 20 reactions and 17 genes.

- ADP + dCTP ⇌ ATP + dCDP in the buchnera. APBCBUC_NDPK7 (EC 2.7.4.6), encoded by BB0006.
- dCTP + H2O + H+ → dUTP + Ammonium in the buchnera. APBCBUC_DCTPD (EC 3.5.4.13), encoded by BU108.
- ATP + dUDP ⇌ ADP + dUTP in the buchnera. APBCBUC_NDPK6 (EC 2.7.4.6), encoded by BB0006.
- dUTP + H2O → dUMP + H+ + Diphosphate in the buchnera. APBCBUC_DUTPDP (EC 3.6.1.23), encoded by BU560 or BU062.
- dUMP + 5,10-Methylenetetrahydrofolate → 7,8-Dihydrofolate + dTMP in the buchnera. APBCBUC_TMDS (EC 2.1.1.45), encoded by BU440.
- ATP + dTMP ⇌ ADP + dTDP in the buchnera. APBCBUC_DTMPK (EC 2.7.4.9), encoded by BU353.
- ATP + dTDP ⇌ ADP + dTTP in the buchnera. APBCBUC_NDPK4 (EC 2.7.4.6), encoded by BB0006.
- Reduced thioredoxin + UDP → dUDP + H2O + Oxidized thioredoxin in the buchnera. APBCBUC_RNDR4 (EC 1.17.4.1), encoded by BU178 or BU179.
- dUDP + H2O + Oxidized thioredoxin ⇌ Reduced thioredoxin + UDP in the aphid. APBCAPI_RNDR4 (EC 1.17.4.1), encoded by ACYPI002991.
- dUMP + 5,10-Methylenetetrahydrofolate → 7,8-Dihydrofolate + dTMP in the aphid. APBCAPI_TMDS (EC 2.1.1.45), encoded by ACYPI006453.
- ATP + dTMP ⇌ ADP + dTDP in the aphid. APBCAPI_DTMPK (EC 2.7.4.9), encoded by ACYPI007604.
- ATP + dTDP → ADP + dTTP in the aphid. APBCAPI_NDPK4 (EC 2.7.4.6), encoded by ACYPI008925.
- ATP + dUDP ⇌ ADP + dUTP in the aphid. APBCAPI_NDPK6 (EC 2.7.4.6), encoded by ACYPI008925.
- ATP + dCDP → ADP + dCTP in the aphid. APBCAPI_NDPK7 (EC 2.7.4.6), encoded by ACYPI008925.
- ADP + dCTP ⇌ ATP + dCDP in the hamiltonella. HAMIHAM_NDPK7 (EC 2.7.4.6), encoded by PROKKA_00750.
- ATP + dTMP ⇌ ADP + dTDP in the hamiltonella. HAMIHAM_DTMPK (EC 2.7.4.9), encoded by PROKKA_00973.
- ATP + dTDP ⇌ ADP + dTTP in the hamiltonella. HAMIHAM_NDPK4 (EC 2.7.4.6), encoded by PROKKA_00750.
- Reduced thioredoxin + UDP → dUDP + H2O + Oxidized thioredoxin in the hamiltonella. HAMIHAM_RNDR4 (EC 1.17.4.1), encoded by PROKKA_01124 or PROKKA_01123.
- ATP + dUDP ⇌ ADP + dUTP in the hamiltonella. HAMIHAM_NDPK6 (EC 2.7.4.6), encoded by PROKKA_00750.
- dUTP + H2O → dUMP + H+ + Diphosphate in the hamiltonella. HAMIHAM_DUTPDP (EC 3.6.1.23), encoded by PROKKA_00493.

Genes: BB0006, BU108, BU178, BU179, BU560, BU062, BU440, BU353, ACYPI002991, ACYPI006453, ACYPI008925, ACYPI007604, PROKKA_00750, PROKKA_00973, PROKKA_01124, PROKKA_01123, PROKKA_00493